One subsystem of KBase model GCF_000017685.1, a genome-scale metabolic model of Leptospira biflexa serovar Patoc strain 'Patoc 1 (Paris)': 3 reactions and 3 genes.
The model file names no subsystems; reactions are grouped by the subsystem or pathway that their identifiers have in BiGG, VMH, KEGG or MetaCyc, so a group may be only a fragment of its pathway.

1. AMP,sulfite:thioredoxin-disulfide oxidoreductase(adenosine-5'-phosphosulfate-forming), EC 1.8.4.10
   APS + trdrd => AMP + H+ + Sulfite + trdox  (cytosol)
   Genes: LEPBI_RS05805

2. hydrogen-sulfide:NADP+ oxidoreductase, EC 1.8.1.2, 1.8.2.2
   3 H2O + 3 NADP + H2S <=> 3 NADPH + 3 H+ + Sulfite  (cytosol)
   Genes: LEPBI_RS05790 and LEPBI_RS05785

3. adenosine 3',5'-bisphosphate,sulfite:oxidized-thioredoxin oxidoreductase (3'-phosphoadenosine-5'-phosphosulfate -forming), EC 1.8.4.8
   3-phosphoadenylylsulfate + trdrd => Adenosine 3-5-bisphosphate + H+ + Sulfite + trdox  (cytosol)
   Genes: LEPBI_RS05805

Subsystem: Sulfur metabolism